Glutamate metabolism in Lachnospiraceae bacterium sp 5 1 63FAA
Subsystem of AGORA2 Lachnospiraceae bacterium sp 5 1 63FAA, a genome-scale metabolic model of Lachnospiraceae bacterium sp 5 1 63FAA, version 2.01. It holds 7 reactions and 11 genes.
Reactions are grouped by the subsystem they have in other AGORA2 strains.

1. glutamate racemase, EC 5.1.1.3
   D-Glutamate ⇌ L-glutamate  (cytoplasm)
   Genes: 658089.3.527.peg
   MetaNetX MNXR31606

2. L-Alanine Transaminase, EC 2.6.1.2
   2-Oxoglutarate + L-alanine ⇌ L-glutamate + Pyruvate  (cytoplasm)
   Genes: 658089.3.1219.peg
   Rhea 19456; KEGG R00258; MetaNetX MNXR95698

3. Glutamine Synthetase, EC 6.3.1.2
   ATP + L-glutamate + Ammonium → ADP + L-glutamine + proton + hydrogenphosphate  (cytoplasm)
   Genes: 658089.3.168_18.peg or 658089.3.974_19.peg
   Rhea 16172; KEGG R00253; MetaNetX MNXR100024

4. L-Glutamate:NADP+ oxidoreductase (transaminating), EC 1.4.1.13
   2 L-glutamate + Nicotinamide adenine dinucleotide phosphate ⇌ 2-Oxoglutarate + L-glutamine + proton + Nicotinamide adenine dinucleotide phosphate - reduced  (cytoplasm)
   Genes: 658089.3.peg.2663 and 658089.3.peg.2664 and 658089.3.peg.274
   MetaNetX MNXR31609

5. glutamate dehydrogenase (NADP), EC 1.4.1.4
   L-glutamate + Water + Nicotinamide adenine dinucleotide phosphate ⇌ 2-Oxoglutarate + proton + Nicotinamide adenine dinucleotide phosphate - reduced + Ammonium  (cytoplasm)
   Genes: 658089.3.1953_8.peg
   MetaNetX MNXR82980

6. glutamate synthase (NADH2), EC 1.4.1.13
   2-Oxoglutarate + L-glutamine + proton + Nicotinamide adenine dinucleotide - reduced → 2 L-glutamate + Nicotinamide adenine dinucleotide  (cytoplasm)
   Genes: 658089.3.2663_1.peg or 658089.3.2664_2.peg or 658089.3.274_2.peg
   MetaNetX MNXR31608

7. glutamate synthase (NADPH), EC 1.4.1.13
   2-Oxoglutarate + L-glutamine + proton + Nicotinamide adenine dinucleotide phosphate - reduced → 2 L-glutamate + Nicotinamide adenine dinucleotide phosphate  (cytoplasm)
   Genes: 658089.3.peg.2663 and (658089.3.peg.2664 or 658089.3.peg.274)